# Thiamine metabolism - Lawsonia intracellularis PHE/MN1-00
KEGG pathway lip00730
Organism: Lawsonia intracellularis PHE/MN1-00 (Prokaryotes > Bacteria > Thermodesulfobacteriota > Lawsonia)
The steps and any description are KEGG's general ones. This genome's genes are matched to them by orthology.
Class: Metabolism > Metabolism of cofactors and vitamins

Thiamine biosynthesis, prokaryotes, AIR (+ DXP/tyrosine) => TMP/TPP (module M00127, partly present)
Step 1: Sulfur-carrier protein => Adenylyl-[sulfur-carrier protein]. Sulfur-carrier protein + ATP <=> Adenylyl-[sulfur-carrier protein] + Diphosphate (R07459, EC 2.7.7.73). Catalysed by sulfur carrier protein ThiS adenylyltransferase: thiF (LI0506).
Step 2: Adenylyl-[sulfur-carrier protein] => Thiocarboxy-[sulfur-carrier protein]. Reaction R07461. No gene is listed for this step.
Step 3: New starting compound: L-Tyrosine => Iminoglycine. L-Tyrosine + S-Adenosyl-L-methionine + Reduced acceptor <=> Iminoglycine + 4-Cresol + 5'-Deoxyadenosine + L-Methionine + Acceptor (R10246, EC 4.1.99.19). Catalysed by 2-iminoacetate synthase: thiH (LI0505).
Step 4: 1-Deoxy-D-xylulose 5-phosphate + Iminoglycine + Thiocarboxy-[sulfur-carrier protein] => 2-[(2R,5Z)-2-Carboxy-4-methylthiazol-5(2H)-ylidene]ethyl phosphate. 1-Deoxy-D-xylulose 5-phosphate + Iminoglycine + Thiocarboxy-[sulfur-carrier protein] <=> 2-[(2R,5Z)-2-Carboxy-4-methylthiazol-5(2H)-ylidene]ethyl phosphate + Sulfur-carrier protein + 2 H2O (R10247, EC 2.8.1.10). Catalysed by thiazole synthase: thiG (LI0504).
Step 5: 2-[(2R,5Z)-2-Carboxy-4-methylthiazol-5(2H)-ylidene]ethyl phosphate => 2-(2-Carboxy-4-methylthiazol-5-yl)ethyl phosphate. Reaction R09977. No gene is listed for this step.
Step 6: New starting compound: Aminoimidazole ribotide => 4-Amino-2-methyl-5-(phosphooxymethyl)pyrimidine. Aminoimidazole ribotide + S-Adenosyl-L-methionine <=> 4-Amino-2-methyl-5-(phosphooxymethyl)pyrimidine + 5'-Deoxyadenosine + L-Methionine + Formate + CO (R03472, EC 4.1.99.17). Catalysed by phosphomethylpyrimidine synthase: thiC (LI0937).
Step 7: 4-Amino-2-methyl-5-(phosphooxymethyl)pyrimidine => 4-Amino-5-hydroxymethyl-2-methylpyrimidine diphosphate. ATP + 4-Amino-2-methyl-5-(phosphooxymethyl)pyrimidine <=> ADP + 4-Amino-5-hydroxymethyl-2-methylpyrimidine diphosphate (R04509, EC 2.7.4.7). Catalysed by hydroxymethylpyrimidine/phosphomethylpyrimidine kinase: thiD (LI0782).
Step 8: 4-Amino-5-hydroxymethyl-2-methylpyrimidine diphosphate + 2-(2-Carboxy-4-methylthiazol-5-yl)ethyl phosphate => Thiamin monophosphate. 4-Amino-5-hydroxymethyl-2-methylpyrimidine diphosphate + 2-(2-Carboxy-4-methylthiazol-5-yl)ethyl phosphate <=> Thiamin monophosphate + Diphosphate + CO2 (R10712, EC 2.5.1.3). Catalysed by thiamine-phosphate pyrophosphorylase: thiE (LI0324).
Step 9: Thiamin monophosphate => Thiamin diphosphate. ATP + Thiamin monophosphate <=> ADP + Thiamin diphosphate (R00617, EC 2.7.4.16). Catalysed by thiamine-monophosphate kinase: thiL (LI0673).

Thiamine salvage pathway, HMP/HET => TMP (module M00899, partly present)
Step 1: 5-(2-Hydroxyethyl)-4-methylthiazole => 4-Methyl-5-(2-phosphooxyethyl)thiazole. Reaction R04448. No gene is listed for this step.
Step 2: New starting compound: 4-Amino-5-hydroxymethyl-2-methylpyrimidine => 4-Amino-2-methyl-5-(phosphooxymethyl)pyrimidine. ATP + 4-Amino-5-hydroxymethyl-2-methylpyrimidine <=> ADP + 4-Amino-2-methyl-5-(phosphooxymethyl)pyrimidine (R03471, EC 2.7.1.49). Catalysed by hydroxymethylpyrimidine/phosphomethylpyrimidine kinase: thiD.
Step 3: 4-Amino-2-methyl-5-(phosphooxymethyl)pyrimidine => 4-Amino-5-hydroxymethyl-2-methylpyrimidine diphosphate. Reaction R04509 (thiD), as in step 7 of module M00127.
Step 4: 4-Amino-5-hydroxymethyl-2-methylpyrimidine diphosphate + 4-Methyl-5-(2-phosphooxyethyl)thiazole => Thiamin monophosphate. 4-Amino-5-hydroxymethyl-2-methylpyrimidine diphosphate + 4-Methyl-5-(2-phosphooxyethyl)thiazole <=> Diphosphate + Thiamin monophosphate (R03223, EC 2.5.1.3). Catalysed by thiamine-phosphate pyrophosphorylase: thiE.

Further reactions
Thiamin diphosphate => Thiamin triphosphate. Thiamin diphosphate + ADP <=> Thiamin triphosphate + AMP (R11319, EC 2.7.4.3). Catalysed by adenylate kinase: LI0317.
D-Glyceraldehyde 3-phosphate + Pyruvate => 1-Deoxy-D-xylulose 5-phosphate. Pyruvate + D-Glyceraldehyde 3-phosphate <=> 1-Deoxy-D-xylulose 5-phosphate + CO2 (R05636, EC 2.2.1.7). Catalysed by 1-deoxy-D-xylulose-5-phosphate synthase: dsx (LI0408).
[Enzyme]-cysteine + L-Cysteine => [Enzyme]-S-sulfanylcysteine. [Enzyme]-cysteine + L-Cysteine <=> [Enzyme]-S-sulfanylcysteine + L-Alanine (R07460, EC 2.8.1.7). Catalysed by cysteine desulfurase: LI0265.
